Aminoacyl-tRNA biosynthesis in Maribacter sp. (strain HTCC2170 / KCCM 42371)
Subsystem of Path2Models BMID000000141001, a genome-scale metabolic model of Maribacter sp. (strain HTCC2170 / KCCM 42371). It holds 23 reactions and 50 genes.
The model assigns no subsystems; reactions are grouped by the KEGG pathway of their KEGG reaction, so a group may be only a fragment of its pathway. Arrows are two-way because the pipeline did not curate directions.

1. selenophosphate:L-seryl-tRNASec selenium transferase (MNXR55909_i), EC 2.9.1.1
   H(+) + phosphate + L-selenocysteinyl-tRNA(Sec) <=> selenophosphate + L-seryl-tRNA(Sec)  (intracellular)
   Genes: FB2170_04515 or MetaCyc_GH3X_1183_MONOMER
   KEGG R08219

2. L-serine:tRNASec ligase (AMP-forming) (MNXR60695_i), EC 6.1.1.11
   H(+) + ATP + L-serine + tRNA(Sec) <=> diphosphate(3-) + AMP + L-seryl-tRNA(Sec)  (intracellular)
   Genes: FB2170_04200 or MetaCyc_GH3X_1118_MONOMER or MetaCyc_GH3X_1119_MONOMER
   KEGG R08218

3. L-glutamate:tRNA(Glu) ligase (AMP-forming) (MNXR48752_i), EC 6.1.1.17, 6.1.1.24
   ATP + L-glutamate + tRNA(Glu) <=> diphosphate(3-) + AMP + L-glutamyl-tRNA(Glu)  (intracellular)
   Genes: FB2170_05915 or MetaCyc_GH3X_1454_MONOMER
   KEGG R05578

4. L-Isoleucine:tRNA(Ile) ligase (AMP-forming) (MNXR48610_i), EC 6.1.1.5
   H(+) + diphosphate(3-) + AMP + L-isoleucyl-tRNA(Ile) <=> L-isoleucine zwitterion + ATP + tRNA(Ile)  (intracellular)
   Genes: FB2170_07105 or MetaCyc_GH3X_1686_MONOMER
   KEGG R03656

5. L-Asparagine:tRNA(Asn) ligase (AMP-forming) (MNXR48605_i), EC 6.1.1.22
   H(+) + diphosphate(3-) + AMP + Asn-tRNA(Asn) <=> L-asparagine zwitterion + ATP + tRNA(Asn)  (intracellular)
   Genes: FB2170_03215 or MetaCyc_GH3X_918_MONOMER or MetaCyc_GH3X_919_MONOMER
   KEGG R03648

6. L-Histidine:tRNA(His) ligase (AMP-forming) (MNXR48609_i), EC 6.1.1.21
   H(+) + diphosphate(3-) + AMP + L-histidyl-tRNA(His) <=> L-histidine zwitterion + ATP + tRNA(His)  (intracellular)
   Genes: FB2170_13588 or MetaCyc_GH3X_2952_MONOMER
   KEGG R03655

7. L-Phenylalanine:tRNA(Ala) ligase (AMP-forming) (MNXR48614_i), EC 6.1.1.20
   H(+) + diphosphate(3-) + AMP + L-phenylalanyl-tRNA(Phe) <=> ATP + tRNA(Phe) + L-phenylalanine  (intracellular)
   Genes: FB2170_06665 or FB2170_13156 or MetaCyc_GH3X_1596_MONOMER or MetaCyc_GH3X_1598_MONOMER or MetaCyc_GH3X_2866_MONOMER or MetaCyc_GH3X_2867_MONOMER
   KEGG R03660

8. L-Arginine:tRNA(Arg) ligase (AMP-forming) (MNXR48603_i), EC 6.1.1.19
   2 H(+) + diphosphate(3-) + AMP + Arg-tRNA(Arg) <=> ATP + L-argininium(1+) + tRNA(Arg)  (intracellular)
   Genes: FB2170_02350 or MetaCyc_GH3X_746_MONOMER
   KEGG R03646

9. L-Glutamine:tRNA(Gln) ligase (AMP-forming) (MNXR35885_i), EC 6.1.1.18
   H(+) + diphosphate(3-) + AMP + Gln-tRNA(Gln) <=> ATP + L-glutamine zwitterion + tRNA(Gln)  (intracellular)
   Genes: FB2170_05925 or MetaCyc_GH3X_1456_MONOMER
   KEGG R03652

10. L-Cysteine:tRNA(Cys) ligase (AMP-forming) (MNXR55176_i), EC 6.1.1.16
   H(+) + ATP + L-cysteine zwitterion + tRNA(Cys) <=> diphosphate(3-) + AMP + L-cysteinyl-tRNA(Cys)  (intracellular)
   Genes: FB2170_01746 or FB2170_04690 or MetaCyc_GH3X_628_MONOMER
   KEGG R03650

11. glycine:tRNA(Gly) ligase (AMP-forming) (MNXR48608_i), EC 6.1.1.14
   H(+) + diphosphate(3-) + AMP + glycyl-tRNA(Gly) <=> glycine + ATP + tRNA(Gly)  (intracellular)
   Genes: FB2170_07245 or MetaCyc_GH3X_1714_MONOMER
   KEGG R03654

12. L-Aspartate:tRNA(Asp) ligase (AMP-forming) (MNXR55086_i), EC 6.1.1.12, 6.1.1.23
   ATP + L-aspartate(1-) + tRNA(Asp) <=> diphosphate(3-) + AMP + L-aspartyl-tRNA(Asn)  (intracellular)
   Genes: FB2170_04785 or MetaCyc_GH3X_1238_MONOMER
   KEGG R05577

13. L-Serine:tRNA(Ser) ligase (AMP-forming) (MNXR48615_i), EC 6.1.1.11
   H(+) + diphosphate(3-) + AMP + L-seryl-tRNA(Ser) <=> ATP + L-serine + tRNA(Ser)  (intracellular)
   Genes: FB2170_04200 or MetaCyc_GH3X_1118_MONOMER or MetaCyc_GH3X_1119_MONOMER
   KEGG R03662

14. L-Methionine:tRNAMet ligase (AMP-forming) (MNXR48613_i), EC 6.1.1.10
   H(+) + diphosphate(3-) + AMP + Met-tRNA(Met) <=> ATP + L-methionine zwitterion + tRNA(Met)  (intracellular)
   Genes: FB2170_04330 or MetaCyc_GH3X_1145_MONOMER
   KEGG R03659

15. L-Valine:tRNAVal ligase (AMP-forming) (MNXR50045_i), EC 6.1.1.9
   H(+) + diphosphate(3-) + AMP + L-valyl-tRNA(Val) <=> L-valine zwitterion + ATP + tRNA(Val)  (intracellular)
   Genes: FB2170_16461 or MetaCyc_GH3X_71_MONOMER
   KEGG R03665

16. L-Alanine:tRNA(Ala) ligase (AMP-forming) (MNXR39686_i), EC 6.1.1.7
   H(+) + diphosphate(3-) + AMP + Ala-tRNA(Ala) <=> ATP + L-alanine zwitterion + tRNA(Ala)  (intracellular)
   Genes: FB2170_08839 or MetaCyc_GH3X_2028_MONOMER
   KEGG R03038

17. L-Lysine:tRNALys ligase (AMP-forming) (MNXR55679_i), EC 6.1.1.6
   H(+) + ATP + L-lysinium(1+) + MNXM95609 <=> diphosphate(3-) + AMP + L-lysyl-tRNA(Lys)  (intracellular)
   Genes: FB2170_08944 or MetaCyc_GH3X_2049_MONOMER
   KEGG R03658

18. L-Leucine:tRNA(Leu) ligase (AMP-forming) (MNXR48611_i), EC 6.1.1.4
   H(+) + diphosphate(3-) + AMP + Leu-tRNA(Leu) <=> L-leucine zwitterion + ATP + tRNA(Leu)  (intracellular)
   Genes: FB2170_07704 or MetaCyc_GH3X_1800_MONOMER
   KEGG R03657

19. L-Threonine:tRNA(Thr) ligase (AMP-forming) (MNXR48616_i), EC 6.1.1.3
   H(+) + diphosphate(3-) + AMP + L-threonyl-tRNA(Thr) <=> L-threonine zwitterion + ATP + tRNA(Thr)  (intracellular)
   Genes: FB2170_00005 or MetaCyc_GH3X_280_MONOMER
   KEGG R03663

20. L-Tryptophan -tRNA(Trp) ligase (AMP-forming) (MNXR48617_i), EC 6.1.1.2
   H(+) + diphosphate(3-) + AMP + L-tryptophyl-tRNA(Trp) <=> ATP + tRNA(Trp) + L-tryptophan zwitterion  (intracellular)
   Genes: FB2170_05535 or MetaCyc_GH3X_1384_MONOMER
   KEGG R03664

21. L-Tyrosine:tRNA(Tyr) ligase (AMP-forming) (MNXR39679_i), EC 6.1.1.1
   H(+) + diphosphate(3-) + AMP + L-tyrosyl-tRNA(Tyr) <=> ATP + L-tyrosine zwitterion + tRNA(Tyr)  (intracellular)
   Genes: FB2170_07774 or MetaCyc_GH3X_1814_MONOMER
   KEGG R02918

22. L-proline:tRNA(Pro) ligase (AMP-forming) (MNXR39691_i), EC 6.1.1.15
   H(+) + diphosphate(3-) + AMP + L-prolyl-tRNA(Pro) <=> L-proline + ATP + tRNA(Pro)  (intracellular)
   Genes: FB2170_01706 or MetaCyc_GH3X_620_MONOMER
   KEGG R03661

23. 10-Formyltetrahydrofolate:L-methionyl-tRNA N-formyltransferase (MNXR55425_i), EC 2.1.2.9
   (6S)-5,6,7,8-tetrahydrofolate + N-formylmethionyl-tRNA(fMet) <=> 10-formyltetrahydrofolate(2-) + Met-tRNA(Met)  (intracellular)
   Genes: FB2170_10384
   KEGG R03940

Genes: FB2170_04515, MetaCyc_GH3X_1183_MONOMER, FB2170_10384, FB2170_05915, MetaCyc_GH3X_1454_MONOMER, FB2170_07105, MetaCyc_GH3X_1686_MONOMER, FB2170_03215, MetaCyc_GH3X_918_MONOMER, MetaCyc_GH3X_919_MONOMER, FB2170_13588, MetaCyc_GH3X_2952_MONOMER, FB2170_06665, FB2170_13156, MetaCyc_GH3X_1596_MONOMER, MetaCyc_GH3X_1598_MONOMER, MetaCyc_GH3X_2866_MONOMER, MetaCyc_GH3X_2867_MONOMER, FB2170_02350, MetaCyc_GH3X_746_MONOMER, FB2170_05925, MetaCyc_GH3X_1456_MONOMER, FB2170_01746, FB2170_04690, MetaCyc_GH3X_628_MONOMER, FB2170_07245, MetaCyc_GH3X_1714_MONOMER, FB2170_04785, MetaCyc_GH3X_1238_MONOMER, FB2170_04200, MetaCyc_GH3X_1118_MONOMER, MetaCyc_GH3X_1119_MONOMER, FB2170_04330, MetaCyc_GH3X_1145_MONOMER, FB2170_16461, MetaCyc_GH3X_71_MONOMER, FB2170_08839, MetaCyc_GH3X_2028_MONOMER, FB2170_08944, MetaCyc_GH3X_2049_MONOMER, FB2170_07704, MetaCyc_GH3X_1800_MONOMER, FB2170_00005, MetaCyc_GH3X_280_MONOMER, FB2170_05535, MetaCyc_GH3X_1384_MONOMER, FB2170_07774, MetaCyc_GH3X_1814_MONOMER, FB2170_01706, MetaCyc_GH3X_620_MONOMER